AGORA2 Escherichia coli Nissle 1917: NAD metabolism
Organism: Escherichia coli Nissle 1917
20 reactions and 31 genes.

1. L-aspartate oxidase, EC 1.4.3.16
   L-aspartate + Water + O2 => Hydrogen peroxide + Ammonium + Oxaloacetate  (cytosol)
   Genes: WP_001094473.1 or ECOLIN_RS14570

2. L-aspartate oxidase, EC 1.4.3.16
   L-aspartate + Fumarate => proton + Iminoaspartate + Succinate  (cytosol)

3. quinolinate synthase, EC 4.1.99.-
   Dihydroxyacetone phosphate + Iminoaspartate => 2 Water + hydrogenphosphate + quinolinate(2-)  (cytosol)
   Genes: 316435.3.2851.peg

4. Nicotinate-Nucleotide Diphosphorylase (Carboxylating), EC 2.4.2.19
   2 proton + 5-Phospho-alpha-D-ribose 1-diphosphate + quinolinate(2-) => Carbon dioxide + Nicotinate D-ribonucleotide + Diphosphate  (cytosol)
   Genes: 316435.3.3902.peg

5. Nicotinate-Nucleotide Adenylyltransferase, EC 2.7.7.1, 2.7.7.18
   ATP + proton + Nicotinate D-ribonucleotide => Deamino-NAD+ + Diphosphate  (cytosol)
   Genes: 316435.3.3424_4.peg

6. NAD synthase (nh3), EC 6.3.1.5, 6.3.5.1
   ATP + Deamino-NAD+ + Ammonium => AMP + proton + Nicotinamide adenine dinucleotide + Diphosphate  (cytosol)
   Genes: 316435.3.992.peg

7. NAD Synthase (Glutamine-Hydrolysing), EC 6.3.5.1
   ATP + Deamino-NAD+ + L-glutamine + Water => AMP + L-glutamate + proton + Nicotinamide adenine dinucleotide + Diphosphate  (cytosol)
   Genes: WP_000970080.1

8. Nicotinate-nucleotide dimethylbenzimidazole phosphoribosyltransferase, EC 2.4.2.21
   5,6-Dimethylbenzimidazole + Nicotinate D-ribonucleotide => N1-(5-Phospho-alpha-D-ribosyl)-5,6-dimethylbenzimidazole + proton + Nicotinate  (cytosol)
   Genes: ECOLIN_RS11620 or WP_001166163.1

9. NAPRTase, EC 2.4.2.11
   proton + Nicotinate + 5-Phospho-alpha-D-ribose 1-diphosphate => Nicotinate D-ribonucleotide + Diphosphate  (cytosol)
   Genes: ECOLIN_RS04930 or WP_001304764.1

10. Nicotinate D-Ribonucleotide Phosphohydrolase, EC 3.1.3.-, 3.1.3.5
   Water + Nicotinate D-ribonucleotide => Nicotinate D-ribonucleoside + hydrogenphosphate  (cytosol)
   Genes: ECOLIN_RS22745 or ECOLIN_RS22755 or ECOLIN_RS22740 or ECOLIN_RS02845

11. nucleotide phosphatase, EC 2.4.2.1
   proton + Nicotinate + alpha-D-Ribose 1-phosphate <=> Nicotinate D-ribonucleoside + hydrogenphosphate  (cytosol)
   Genes: ECOLIN_RS25165 or (WP_000283878.1 or WP_000224879.1)

12. L-aspartate oxidase, EC 1.4.3.16
   L-aspartate + O2 => Hydrogen peroxide + proton + Iminoaspartate  (cytosol)
   Genes: 316435.3.4835.peg

13. NAD Kinase, EC 2.7.1.23
   ATP + Nicotinamide adenine dinucleotide => ADP + proton + Nicotinamide adenine dinucleotide phosphate  (cytosol)
   Genes: ECOLIN_RS14770

14. NAD kinase (dTTP), EC 2.7.1.23
   dTTP + Nicotinamide adenine dinucleotide => dTDP + proton + Nicotinamide adenine dinucleotide phosphate  (cytosol)
   Genes: ECOLIN_RS14770

15. NADP phosphatase, EC 3.1.3.-, 3.1.3.1, 3.1.3.2
   Water + Nicotinamide adenine dinucleotide phosphate => Nicotinamide adenine dinucleotide + hydrogenphosphate  (cytosol)
   Genes: WP_001298457.1

16. nicotinamide-nucleotide adenylyltransferase, EC 2.7.7.1, 2.7.7.18
   ATP + proton + NMN => Nicotinamide adenine dinucleotide + Diphosphate  (cytosol)
   Genes: (ECOLIN_RS23415 or ECOLIN_RS25195) or ECOLIN_RS03480

17. NMN phosphatase, EC 3.1.3.2
   ADP + proton + NMN => ATP + N-Ribosylnicotinamide  (cytosol)
   Genes: (ECOLIN_RS23415 or ECOLIN_RS25195) or ECOLIN_RS00125

18. Purine-Nucleoside Phosphorylase, EC 2.4.2.-, 2.4.2.1
   hydrogenphosphate + N-Ribosylnicotinamide <=> proton + Nicotinamide + alpha-D-Ribose 1-phosphate  (cytosol)
   Genes: ECOLIN_RS25165 or (WP_000224879.1 or WP_000283878.1)

19. nicotinamidase, EC 3.5.1.19
   Water + Nicotinamide => Nicotinate + Ammonium  (cytosol)
   Genes: ECOLIN_RS09865

20. NAD(P) transhydrogenase (B-specific), EC 1.6.1.1
   Nicotinamide adenine dinucleotide + Nicotinamide adenine dinucleotide phosphate - reduced <=> Nicotinamide adenine dinucleotide - reduced + Nicotinamide adenine dinucleotide phosphate  (cytosol)
   Genes: (ECOLIN_RS22875 or WP_001120806.1) or ECOLIN_RS08955 or (WP_000014036.1 or ECOLIN_RS08950)

Genes: WP_001094473.1, ECOLIN_RS14570, 316435.3.4835.peg, ECOLIN_RS14770, WP_001298457.1, 316435.3.992.peg, WP_000970080.1, ECOLIN_RS04930, WP_001304764.1, ECOLIN_RS23415, ECOLIN_RS25195, ECOLIN_RS03480, ECOLIN_RS00125, ECOLIN_RS09865, 316435.3.3424_4.peg, ECOLIN_RS11620, WP_001166163.1, 316435.3.3902.peg, ECOLIN_RS25165, WP_000283878.1, WP_000224879.1, ECOLIN_RS22745, ECOLIN_RS22755, ECOLIN_RS22740, ECOLIN_RS02845, 316435.3.2851.peg, ECOLIN_RS22875, WP_001120806.1, ECOLIN_RS08955, WP_000014036.1, ECOLIN_RS08950